One subsystem of blankName (saracardoso/Metabolic_Models), a genome-scale metabolic model of Homo sapiens: 29 reactions and 23 genes.

reaction | equation | compartment | EC | gene rule | PMID
MAR01945 | H+ + NADPH + O2 + pregnenolone -> 17alpha-hydroxypregnenolone + H2O + NADP+ | endoplasmic reticulum | 1.14.99.9 | CYP17A1 | - Closed in the default model.
MAR01960 | 17alpha-hydroxypregnenolone + NADPH + O2 -> acetate + dehydroepiandrosterone + H2O + NADP+ | endoplasmic reticulum | 1.14.99.- | CYP17A1 or BCO2 | 7578007, 10049998, 7578007, 10049998 Closed in the default model.
MAR01968 | dehydroepiandrosterone + NAD+ -> 5-androstene-3,17-dione + H+ + NADH | endoplasmic reticulum | 1.1.1.145 | HSD3B1 or HSD3B2 | - Closed in the default model.
MAR01971 | 5-androstene-3,17-dione + H+ + NAD+ -> 4-androstene-3,17-dione + NADH | endoplasmic reticulum | 5.3.3.1 | HSD3B1 or HSD3B2 | 2243100, 9536209 Closed in the default model.
MAR01974 | 4-androstene-3,17-dione + H+ + NADPH -> NADP+ + testosterone | endoplasmic reticulum | 1.1.1.62, 1.1.1.64 | HSD17B6 or HSD17B2 or HSD17B1 or HSD17B3 or HSD17B7 or HSD17B12 or AKR1C3 or HSD17B11 or HSD17B8 | 10049998 Closed in the default model.
MAR01977 | H+ + NADPH + testosterone -> 5-alpha-dihydrotestosterone + NADP+ | endoplasmic reticulum | 1.3.1.22 | SRD5A3 or SRD5A1 or SRD5A2 | 2339109, 1944596, 9208814, 17986282, 9536209 Closed in the default model.
MAR02015 | 4-androstene-3,17-dione + H+ + NADPH <-> 5alpha-androstane-3,17-dione + NADP+ | endoplasmic reticulum | 1.3.1.22 | SRD5A3 or SRD5A1 or SRD5A2 | -
MAR02017 | 5alpha-androstane-3,17-dione + H+ + NADH -> androsterone + NAD+ | endoplasmic reticulum | 1.1.1.209, 1.1.1.213, 1.1.1.50 | AKR1C2 or AKR1C1 or AKR1C3 or AKR1C4 | - Closed in the default model.
MAR02019 | 5alpha-androstane-3,17-dione + H+ + NADPH -> androsterone + NADP+ | endoplasmic reticulum | 1.1.1.209, 1.1.1.213, 1.1.1.50 | AKR1C2 or AKR1C1 or AKR1C3 or AKR1C4 | - Closed in the default model.
MAR02020 | androsterone sulfate + H2O <-> androsterone + H+ + sulfate | cytosol | 3.1.6.2 | STS | 2969800
MAR02025 | 5-alpha-dihydrotestosterone + H+ + sulfate -> 5alpha-dihydrotestosterone-sulfate + H2O | cytosol | 3.1.6.2 | STS | 11886493 Closed in the default model.
MAR01944 | H+ + NADPH + O2 + pregnenolone -> 17alpha-hydroxypregnenolone + H2O + NADP+ | cytosol | 1.14.99.9 | CYP17A1 | 10406467
MAR01958 | 17alpha-hydroxypregnenolone + 2 H+ + 2 NADPH + O2 -> acetaldehyde + dehydroepiandrosterone + 2 H2O + 2 NADP+ | cytosol | 4.1.2.30 | CYP17A1 | 10406467, 9536209
MAR01967 | dehydroepiandrosterone + NAD+ -> 5-androstene-3,17-dione + H+ + NADH | cytosol | 1.1.1.145 | HSD3B1 or HSD3B2 | - Closed in the default model.
MAR01970 | 5-androstene-3,17-dione + H+ + NAD+ -> 4-androstene-3,17-dione + NADH | cytosol | 5.3.3.1 | HSD3B1 or HSD3B2 | 2243100, 9536209 Closed in the default model.
MAR01973 | 4-androstene-3,17-dione + H+ + NADPH -> NADP+ + testosterone | cytosol | 1.1.1.62, 1.1.1.64 | HSD17B6 or HSD17B2 or HSD17B1 or HSD17B3 or HSD17B7 or HSD17B12 or AKR1C3 or HSD17B11 or HSD17B8 | 2197970, 8547185, 8075637, 9536209, 10049998 Closed in the default model.
MAR01976 | H+ + NADPH + testosterone -> 5-alpha-dihydrotestosterone + NADP+ | cytosol | 1.3.1.22 | SRD5A3 or SRD5A1 or SRD5A2 | 2339109, 1944596, 9208814, 17986282, 9536209 Closed in the default model.
MAR01978 | 5-alpha-dihydrotestosterone + H+ + NADPH <-> 5alpha-androstane-3alpha,17beta-diol + NADP+ | cytosol | 1.1.1.50 | AKR1C4 | 11134149, 10487690
MAR02014 | 4-androstene-3,17-dione + H+ + NADPH <-> 5alpha-androstane-3,17-dione + NADP+ | cytosol | 1.3.1.3, 1.3.99.6 | AKR1D1 | -
MAR02016 | 5alpha-androstane-3,17-dione + H+ + NADH -> androsterone + NAD+ | cytosol | 1.1.1.209, 1.1.1.213, 1.1.1.50 | AKR1C2 or AKR1C1 or AKR1C3 or AKR1C4 | - Closed in the default model.
MAR02018 | 5alpha-androstane-3,17-dione + H+ + NADPH -> androsterone + NADP+ | cytosol | 1.1.1.209, 1.1.1.213, 1.1.1.50 | AKR1C2 or AKR1C1 or AKR1C3 or AKR1C4 | - Closed in the default model.
MAR01969 | dehydroepiandrosterone + PAPS -> dehydroepiandrosterone sulfate + H+ + PAP | cytosol | 2.8.2.4 | SULT1E1 | 7589785, 10049998
MAR01959 | 17alpha-hydroxypregnenolone + NADPH + O2 -> acetate + dehydroepiandrosterone + H2O + NADP+ | cytosol | 1.14.99.- | CYP17A1 or BCO2 | 7578007, 10049998, 7578007, 10049998 Closed in the default model.
MAR01962 | 17alpha-hydroxypregnenolone + PAPS -> 17alpha-hydroxypregnenolone sulfate + H+ + PAP | cytosol | 2.8.2.2 | SULT2B1 | 1606923, 10049998
MAR01963 | 17alpha-hydroxypregnenolone sulfate + H2O -> 17alpha-hydroxypregnenolone + H+ + sulfate | cytosol | 3.1.6.2 | STS | 1606923, 10049998 Closed in the default model.
MAR01982 | 17alpha-hydroxypregnenolone + NAD+ -> H+ + NADH + pregn-5-ene-3,20-dione-17-ol | cytosol | 1.1.1.145 | HSD3B1 or HSD3B2 | 2243100, 2770297, 1944309, 12832414 Closed in the default model.
MAR01983 | pregn-5-ene-3,20-dione-17-ol -> 17alpha-hydroxyprogesterone | cytosol | 5.3.3.1 | HSD3B1 or HSD3B2 | 2243100 Closed in the default model.
MAR01952 | PAPS + pregnenolone -> H+ + PAP + pregnenolone sulfate | cytosol | 2.8.2.2 | SULT2B1 | -
MAR01953 | H2O + pregnenolone sulfate -> H+ + pregnenolone + sulfate | cytosol | 3.1.6.2 | STS | 10049998, 1606923 Closed in the default model.

Subsystem: Androgen metabolism